# Metabolic pathways - Pseudomonas aeruginosa PA1R (part 6 of 10)
KEGG pathway paer01100
Organism: Pseudomonas aeruginosa PA1R (Prokaryotes > Bacteria > other Gammaproteobacteria > Pseudomonas)
The steps and any description are KEGG's general ones. This genome's genes are matched to them by orthology.

C5 isoprenoid biosynthesis, non-mevalonate pathway (module M00096, partly present)
(6) 2-C-Methyl-D-erythritol 2,4-cyclodiphosphate <=> 1-Hydroxy-2-methyl-2-butenyl 4-diphosphate. 2-C-Methyl-D-erythritol 2,4-cyclodiphosphate + 2 Reduced ferredoxin <=> 1-Hydroxy-2-methyl-2-butenyl 4-diphosphate + H2O + 2 Oxidized ferredoxin (R08689, EC 1.17.7.1). Catalysed by (E)-4-hydroxy-3-methylbut-2-enyl-diphosphate synthase: PA1R_gp1668. Alternatively: 1-Hydroxy-2-methyl-2-butenyl 4-diphosphate + H2O + Oxidized flavodoxin <=> 2-C-Methyl-D-erythritol 2,4-cyclodiphosphate + Reduced flavodoxin (R10859, EC 1.17.7.3). Catalysed by (E)-4-hydroxy-3-methylbut-2-enyl-diphosphate synthase: PA1R_gp1668.
(7) 1-Hydroxy-2-methyl-2-butenyl 4-diphosphate <=> Isopentenyl diphosphate. 1-Hydroxy-2-methyl-2-butenyl 4-diphosphate + 2 Reduced ferredoxin + 2 H+ <=> Isopentenyl diphosphate + 2 Oxidized ferredoxin + H2O (R05884, EC 1.17.7.4). Catalysed by 4-hydroxy-3-methylbut-2-en-1-yl diphosphate reductase: PA1R_gp2461.
(8) Isopentenyl diphosphate <=> Dimethylallyl diphosphate. Reaction R01123. No gene is listed for this step.

Reductive citrate cycle (Arnon-Buchanan cycle) (module M00173, partly present)
(1) Acetyl-CoA <=> Pyruvate. Reaction R01196 or R10866. No gene is listed for this step.
(2) Pyruvate <=> Phosphoenolpyruvate. ATP + Pyruvate + H2O <=> AMP + Phosphoenolpyruvate + Orthophosphate (R00199, EC 2.7.9.2). Catalysed by pyruvate, water dikinase: PA1R_gp5347, PA1R_gp5387.
(3) Phosphoenolpyruvate <=> Oxaloacetate. Orthophosphate + Oxaloacetate <=> H2O + Phosphoenolpyruvate + CO2 (R00345, EC 4.1.1.31). Catalysed by phosphoenolpyruvate carboxylase: PA1R_gp1544.
(4) Oxaloacetate <=> (S)-Malate. Reaction R00342. No gene is listed for this step.
(5) (S)-Malate <=> Fumarate. Reaction R01082 (PA1R_gp2232, PA1R_gp2370, PA1R_gp4376), as in step 9 of module M00009.
(6) Fumarate <=> Succinate. Reaction R02164 (PA1R_gp5164, PA1R_gp5165, PA1R_gp5162, PA1R_gp5163), as in step 8 of module M00009.
(7) Succinate <=> Succinyl-CoA. Reaction R00405 (PA1R_gp5170, PA1R_gp5169), as in step 7 of module M00009.
(8) Succinyl-CoA <=> 2-Oxoglutarate. Reaction R01197. No gene is listed for this step.
(9) 2-Oxoglutarate <=> Isocitrate. Reaction R00267 (PA1R_gp0424, PA1R_gp0425), as in step 3 of module M00009.
(10) Isocitrate <=> cis-Aconitate. Reaction R01900 (PA1R_gp5404, PA1R_gp5143), as in step 2 of module M00009.
(11) cis-Aconitate <=> Citrate. Reaction R01325 (PA1R_gp5404, PA1R_gp5143), as in step 2 of module M00009.
(12) Citrate <=> (3S)-Citryl-CoA. Reaction R01322. No gene is listed for this step.
(13) (3S)-Citryl-CoA <=> Oxaloacetate + Acetyl-CoA. Reaction R00354. No gene is listed for this step.

Lysine degradation, bacteria, L-lysine => glutarate => succinate/acetyl-CoA (module M00957, partly present)
(1) L-Lysine <=> 5-Aminopentanamide. Reaction R00449. No gene is listed for this step.
(2) 5-Aminopentanamide <=> 5-Aminopentanoate. Reaction R02273. No gene is listed for this step.
(3) 5-Aminopentanoate <=> 5-Oxopentanoate. 5-Aminopentanoate + 2-Oxoglutarate <=> 5-Oxopentanoate + L-Glutamate (R02274, EC 2.6.1.48). Catalysed by 5-aminovalerate/4-aminobutyrate aminotransferase: PA1R_gp3775.
(4) 5-Oxopentanoate <=> Glutarate. 5-Oxopentanoate + NAD+ + H2O <=> Glutarate + NADH + H+ (R02401, EC 1.2.1.20). Catalysed by succinate-semialdehyde dehydrogenase / glutarate-semialdehyde dehydrogenase: PA1R_gp3773.
(5) Glutarate + 2-Oxoglutarate <=> (S)-2-Hydroxyglutarate + Succinate. Reaction R12216. No gene is listed for this step.
(6) (S)-2-Hydroxyglutarate <=> 2-Oxoglutarate. Reaction R12217. No gene is listed for this step.
(7) From the product of step 4: Glutarate <=> Glutaryl-CoA. Glutarate + Succinyl-CoA <=> Glutaryl-CoA + Succinate (R13035, EC 2.8.3.-). Catalysed by glutaryl-CoA transferase: PA1R_gp3956.
(8) Glutaryl-CoA <=> Crotonoyl-CoA. Glutaryl-CoA + Electron-transferring flavoprotein <=> Crotonoyl-CoA + Reduced electron-transferring flavoprotein + CO2 (R02488, EC 1.3.8.6). Catalysed by glutaryl-CoA dehydrogenase: PA1R_gp3957.
(9) Crotonoyl-CoA <=> (S)-3-Hydroxybutanoyl-CoA. Reaction R03026 (PA1R_gp1410, PA1R_gp5210, PA1R_gp5315, PA1R_gp0847), as in step 26 of module M00087.
(10) (S)-3-Hydroxybutanoyl-CoA <=> Acetoacetyl-CoA. Reaction R01975 (PA1R_gp5315, PA1R_gp0847), as in step 27 of module M00087.
(11) Acetoacetyl-CoA <=> Acetyl-CoA. Reaction R00238 (PA1R_gp0348, PA1R_gp1816, PA1R_gp2702, PA1R_gp5314, PA1R_gp0771, PA1R_gp0846, PA1R_gp1295), as in step 28 of module M00087.

Thiamine biosynthesis, prokaryotes, AIR (+ DXP/glycine) => TMP/TPP (module M00895, partly present)
(1) Sulfur-carrier protein <=> Adenylyl-[sulfur-carrier protein]. Reaction R07459. No gene is listed for this step.
(2) Adenylyl-[sulfur-carrier protein] <=> Thiocarboxy-[sulfur-carrier protein]. [Enzyme]-S-sulfanylcysteine + Adenylyl-[sulfur-carrier protein] + Reduced acceptor <=> AMP + Thiocarboxy-[sulfur-carrier protein] + [Enzyme]-cysteine + Acceptor (R07461, EC 2.8.1.4). Catalysed by tRNA uracil 4-sulfurtransferase: PA1R_gp3045.
(3) New starting compound: Glycine <=> Iminoglycine. Glycine + Oxygen <=> Iminoglycine + Hydrogen peroxide (R07463, EC 1.4.3.19). Catalysed by glycine oxidase: PA1R_gp2452.
(4) 1-Deoxy-D-xylulose 5-phosphate + Iminoglycine + Thiocarboxy-[sulfur-carrier protein] <=> 2-[(2R,5Z)-2-Carboxy-4-methylthiazol-5(2H)-ylidene]ethyl phosphate. 1-Deoxy-D-xylulose 5-phosphate + Iminoglycine + Thiocarboxy-[sulfur-carrier protein] <=> 2-[(2R,5Z)-2-Carboxy-4-methylthiazol-5(2H)-ylidene]ethyl phosphate + Sulfur-carrier protein + 2 H2O (R10247, EC 2.8.1.10). Catalysed by thiazole synthase: PA1R_gp3892.
(5) 2-[(2R,5Z)-2-Carboxy-4-methylthiazol-5(2H)-ylidene]ethyl phosphate <=> 2-(2-Carboxy-4-methylthiazol-5-yl)ethyl phosphate. Reaction R09977. No gene is listed for this step.
(6) New starting compound: Aminoimidazole ribotide <=> 4-Amino-2-methyl-5-(phosphooxymethyl)pyrimidine. Aminoimidazole ribotide + S-Adenosyl-L-methionine <=> 4-Amino-2-methyl-5-(phosphooxymethyl)pyrimidine + 5'-Deoxyadenosine + L-Methionine + Formate + CO (R03472, EC 4.1.99.17). Catalysed by phosphomethylpyrimidine synthase: PA1R_gp2896.
(7) 4-Amino-2-methyl-5-(phosphooxymethyl)pyrimidine <=> 4-Amino-5-hydroxymethyl-2-methylpyrimidine diphosphate. ATP + 4-Amino-2-methyl-5-(phosphooxymethyl)pyrimidine <=> ADP + 4-Amino-5-hydroxymethyl-2-methylpyrimidine diphosphate (R04509, EC 2.7.4.7). Catalysed by hydroxymethylpyrimidine/phosphomethylpyrimidine kinase: PA1R_gp1866.
(8) 4-Amino-5-hydroxymethyl-2-methylpyrimidine diphosphate + 2-(2-Carboxy-4-methylthiazol-5-yl)ethyl phosphate <=> Thiamin monophosphate. 4-Amino-5-hydroxymethyl-2-methylpyrimidine diphosphate + 2-(2-Carboxy-4-methylthiazol-5-yl)ethyl phosphate <=> Thiamin monophosphate + Diphosphate + CO2 (R10712, EC 2.5.1.3). Catalysed by thiamine-phosphate pyrophosphorylase: PA1R_gp1867.
(9) Thiamin monophosphate <=> Thiamin diphosphate. ATP + Thiamin monophosphate <=> ADP + Thiamin diphosphate (R00617, EC 2.7.4.16). Catalysed by thiamine-monophosphate kinase: PA1R_gp1939.

De novo pyrimidine biosynthesis, glutamine (+ PRPP) => UMP (module M00051, partly present)
(1) L-Glutamine <=> Carbamoyl phosphate. 2 ATP + L-Glutamine + HCO3- + H2O <=> 2 ADP + Orthophosphate + L-Glutamate + Carbamoyl phosphate (R00575, EC 6.3.5.5). Catalysed by carbamoyl-phosphate synthase large subunit: PA1R_gp2672; carbamoyl-phosphate synthase small subunit: PA1R_gp2674.
(2) Carbamoyl phosphate <=> N-Carbamoyl-L-aspartate. Carbamoyl phosphate + L-Aspartate <=> Orthophosphate + N-Carbamoyl-L-aspartate (R01397, EC 2.1.3.2). Catalysed by aspartate carbamoyltransferase catalytic subunit: PA1R_gp3913.
(3) N-Carbamoyl-L-aspartate <=> (S)-Dihydroorotate. (S)-Dihydroorotate + H2O <=> N-Carbamoyl-L-aspartate (R01993, EC 3.5.2.3). Catalysed by dihydroorotase: PA1R_gp1345, PA1R_gp3476, PA1R_gp3912.
(4) (S)-Dihydroorotate <=> Orotate. (S)-Dihydroorotate + Quinone <=> Orotate + Hydroquinone (R01868, EC 1.3.5.2). Catalysed by dihydroorotate dehydrogenase: PA1R_gp0884.
(5) Orotate + 5-Phospho-alpha-D-ribose 1-diphosphate <=> Orotidine 5'-phosphate. Orotidine 5'-phosphate + Diphosphate <=> Orotate + 5-Phospho-alpha-D-ribose 1-diphosphate (R01870, EC 2.4.2.10). Catalysed by orotate phosphoribosyltransferase: PA1R_gp3262.
(6) Orotidine 5'-phosphate <=> UMP. Orotidine 5'-phosphate <=> UMP + CO2 (R00965, EC 4.1.1.23). Catalysed by orotidine-5'-phosphate decarboxylase: PA1R_gp0709.

Leucine degradation, leucine => acetoacetate + acetyl-CoA (module M00036, partly present)
(1) L-Leucine <=> 4-Methyl-2-oxopentanoate. L-Leucine + 2-Oxoglutarate <=> 4-Methyl-2-oxopentanoate + L-Glutamate (R01090, EC 2.6.1.42). Catalysed by branched-chain amino acid aminotransferase: PA1R_gp2938.
(2) 4-Methyl-2-oxopentanoate + Enzyme N6-(lipoyl)lysine => [Dihydrolipoyllysine-residue (2-methylpropanoyl)transferase] S-(3-methylbutanoyl)dihydrolipoyllysine. 4-Methyl-2-oxopentanoate + Thiamin diphosphate <=> 3-Methyl-1-hydroxybutyl-ThPP + CO2 (R07601, EC 1.2.4.4). Catalysed by 2-oxoisovalerate dehydrogenase E1 component subunit alpha: PA1R_gp0048, PA1R_gp1258; 2-oxoisovalerate dehydrogenase E1 component subunit beta: PA1R_gp0049, PA1R_gp1257. Then: 3-Methyl-1-hydroxybutyl-ThPP + Enzyme N6-(lipoyl)lysine <=> [Dihydrolipoyllysine-residue (2-methylpropanoyl)transferase] S-(3-methylbutanoyl)dihydrolipoyllysine + Thiamin diphosphate (R07602, EC 1.2.4.4). Catalysed by 2-oxoisovalerate dehydrogenase E1 component subunit alpha: PA1R_gp0048, PA1R_gp1258; 2-oxoisovalerate dehydrogenase E1 component subunit beta: PA1R_gp0049, PA1R_gp1257.
(3) [Dihydrolipoyllysine-residue (2-methylpropanoyl)transferase] S-(3-methylbutanoyl)dihydrolipoyllysine <=> 3-Methylbutanoyl-CoA + Enzyme N6-(dihydrolipoyl)lysine. 3-Methylbutanoyl-CoA + Enzyme N6-(dihydrolipoyl)lysine <=> CoA + [Dihydrolipoyllysine-residue (2-methylpropanoyl)transferase] S-(3-methylbutanoyl)dihydrolipoyllysine (R04097, EC 2.3.1.168). Catalysed by 2-oxoisovalerate dehydrogenase E2 component (dihydrolipoyl transacylase): PA1R_gp0050, PA1R_gp1256.
(4) Enzyme N6-(dihydrolipoyl)lysine <=> Enzyme N6-(lipoyl)lysine. Reaction R07618 (PA1R_gp0051, PA1R_gp2750, PA1R_gp5168), as in step 6 of module M00009.
(5) From the product of step 3: 3-Methylbutanoyl-CoA <=> 3-Methylcrotonyl-CoA. 3-Methylbutanoyl-CoA + FAD <=> 3-Methylcrotonyl-CoA + FADH2 (R04095, EC 1.3.8.7). Catalysed by acyl-CoA dehydrogenase: PA1R_gp0005, PA1R_gp0345, PA1R_gp2902, PA1R_gp2918, PA1R_gp4402, PA1R_gp5117.
(6) 3-Methylcrotonyl-CoA <=> 3-Methylglutaconyl-CoA. Reaction R04138. No gene is listed for this step.
(7) 3-Methylglutaconyl-CoA <=> (S)-3-Hydroxy-3-methylglutaryl-CoA. Reaction R02085. No gene is listed for this step.
(8) (S)-3-Hydroxy-3-methylglutaryl-CoA <=> Acetoacetate. Reaction R01360. No gene is listed for this step.

Formaldehyde assimilation, serine pathway (module M00346, partly present)
(1) Glycine <=> L-Serine. Reaction R00945 (PA1R_gp0246, PA1R_gp2508, PA1R_gp3347), as in step 4 of module M00975.
(2) L-Serine <=> Hydroxypyruvate. Reaction R00588. No gene is listed for this step.
(3) Hydroxypyruvate <=> D-Glycerate. D-Glycerate + NAD+ <=> Hydroxypyruvate + NADH + H+ (R01388, EC 1.1.1.29, 1.1.1.81). Catalysed by glycerate dehydrogenase: PA1R_gp2533; glyoxylate/hydroxypyruvate/2-ketogluconate reductase: PA1R_gp1787.
(4) D-Glycerate <=> 2-Phospho-D-glycerate. D-Glycerate + ATP <=> 2-Phospho-D-glycerate + ADP (R08572, EC 2.7.1.165). Catalysed by glycerate 2-kinase: PA1R_gp4651; glycerate 2-kinase: PA1R_gp5081.
(5) 2-Phospho-D-glycerate <=> Phosphoenolpyruvate. Reaction R00658 (PA1R_gp1452), as in step 2 of module M00003.
(6) Phosphoenolpyruvate <=> Oxaloacetate. Reaction R00345 (PA1R_gp1544), as in step 3 of module M00173.
(7) Oxaloacetate <=> (S)-Malate. Reaction R00342. No gene is listed for this step.
(8) (S)-Malate <=> L-Malyl-CoA. Reaction R01256. No gene is listed for this step.
(9) L-Malyl-CoA <=> Glyoxylate. Reaction R00473. No gene is listed for this step.
(10) Glyoxylate <=> Glycine. Reaction R00588. No gene is listed for this step.

Glyoxylate cycle (module M00012, partly present)
(1) Acetyl-CoA + Oxaloacetate <=> Citrate. Reaction R00351 (PA1R_gp5161, PA1R_gp4289), as in step 1 of module M00009.
(2) Citrate <=> cis-Aconitate. Reaction R01325 (PA1R_gp5404, PA1R_gp5143), as in step 2 of module M00009.
(3) cis-Aconitate <=> Isocitrate. Reaction R01900 (PA1R_gp5404, PA1R_gp5143), as in step 2 of module M00009.
(4) Isocitrate <=> Glyoxylate. Isocitrate <=> Succinate + Glyoxylate (R00479, EC 4.1.3.1). Catalysed by isocitrate/methylisocitrate lyase: PA1R_gp0435.
(5) Acetyl-CoA + Glyoxylate <=> (S)-Malate. (S)-Malate + CoA <=> Acetyl-CoA + H2O + Glyoxylate (R00472, EC 2.3.3.9). Catalysed by malate synthase: PA1R_gp3992.
(6) (S)-Malate <=> Oxaloacetate. Reaction R00342. No gene is listed for this step.

Purine degradation, xanthine => urea (module M00546, partly present)
(1) Xanthine <=> Urate. Reaction R02103 (PA1R_gp5563, PA1R_gp5562, PA1R_gp5106, PA1R_gp5105, PA1R_gp5561), as in step 7 of module M00958.
(2) Urate <=> 5-Hydroxyisourate. Reaction R02106 or R09514. No gene is listed for this step.
(3) 5-Hydroxyisourate <=> 5-Hydroxy-2-oxo-4-ureido-2,5-dihydro-1H-imidazole-5-carboxylate. 5-Hydroxyisourate + H2O <=> 5-Hydroxy-2-oxo-4-ureido-2,5-dihydro-1H-imidazole-5-carboxylate (R06601, EC 3.5.2.17). Catalysed by 5-hydroxyisourate hydrolase: PA1R_gp5099.
(4) 5-Hydroxy-2-oxo-4-ureido-2,5-dihydro-1H-imidazole-5-carboxylate <=> (S)-Allantoin. 5-Hydroxy-2-oxo-4-ureido-2,5-dihydro-1H-imidazole-5-carboxylate <=> (S)-Allantoin + CO2 (R06604, EC 4.1.1.97). Catalysed by 2-oxo-4-hydroxy-4-carboxy-5-ureidoimidazoline decarboxylase: PA1R_gp5097.
(5) (S)-Allantoin <=> Allantoate. (S)-Allantoin + H2O <=> Allantoate (R02425, EC 3.5.2.5). Catalysed by allantoinase: PA1R_gp5098.
(6) Allantoate <=> Urea. Allantoate + H2O <=> (S)-Ureidoglycolate + Urea (R02422, EC 3.5.3.4). Catalysed by allantoicase: PA1R_gp5096.

Trehalose biosynthesis, D-glucose-1P => trehalose (module M00565, partly present)
(1) D-Glucose 1-phosphate <=> ADP-glucose. Reaction R00948. No gene is listed for this step.
(2) ADP-glucose <=> Amylose. ADP-glucose + Amylose <=> ADP + Amylose (R02421, EC 2.4.1.21). Catalysed by starch synthase: PA1R_gp5643.
(3) Amylose <=> Starch (R02110, EC 2.4.1.18). Catalysed by 1,4-alpha-glucan branching enzyme: PA1R_gp5631.
(4) Starch <=> Maltodextrin. Starch + n H2O <=> (n+1) Maltodextrin (R11261, EC 3.2.1.68). Catalysed by isoamylase: PA1R_gp5638.
(5) Maltodextrin <=> 1-alpha-D-[(1->4)-alpha-D-Glucosyl](n-1)-alpha-D-glucopyranoside (R01824, EC 5.4.99.15). Catalysed by (1->4)-alpha-D-glucan 1-alpha-D-glucosylmutase: PA1R_gp5640.
(6) 1-alpha-D-[(1->4)-alpha-D-Glucosyl](n-1)-alpha-D-glucopyranoside <=> alpha,alpha-Trehalose. 1-alpha-D-[(1->4)-alpha-D-Glucosyl](n-1)-alpha-D-glucopyranoside + H2O <=> alpha,alpha-Trehalose + Maltodextrin (R11256, EC 3.2.1.141). Catalysed by maltooligosyltrehalose trehalohydrolase: PA1R_gp5642.

Tyrosine biosynthesis, chorismate => HPP => tyrosine (module M00025, partly present)
(1) Chorismate <=> Prephenate. Reaction R01715 (PA1R_gp3116, PA1R_gp0997), as in step 1 of module M00024.
(2) Prephenate <=> 3-(4-Hydroxyphenyl)pyruvate. Prephenate + NAD+ <=> 3-(4-Hydroxyphenyl)pyruvate + CO2 + NADH + H+ (R01728, EC 1.3.1.12). Catalysed by cyclohexadieny/prephenate dehydrogenase / 3-phosphoshikimate 1-carboxyvinyltransferase: PA1R_gp0995.
(3) 3-(4-Hydroxyphenyl)pyruvate <=> L-Tyrosine. L-Tyrosine + 2-Oxoglutarate <=> 3-(4-Hydroxyphenyl)pyruvate + L-Glutamate (R00734, EC 2.6.1.1, 2.6.1.57, 2.6.1.9). Catalysed by aspartate aminotransferase: PA1R_gp4392; histidinol-phosphate aminotransferase: PA1R_gp0326, PA1R_gp0996, PA1R_gp2347; aromatic-amino-acid transaminase: PA1R_gp0982.

C10-C20 isoprenoid biosynthesis, bacteria (module M00364, partly present)
(1) Dimethylallyl diphosphate + Isopentenyl diphosphate <=> Geranyl diphosphate. Dimethylallyl diphosphate + Isopentenyl diphosphate <=> Diphosphate + Geranyl diphosphate (R01658, EC 2.5.1.1). Catalysed by geranylgeranyl diphosphate synthase, type II: PA1R_gp1931.
(2) Geranyl diphosphate + Isopentenyl diphosphate <=> trans,trans-Farnesyl diphosphate. Geranyl diphosphate + Isopentenyl diphosphate <=> Diphosphate + trans,trans-Farnesyl diphosphate (R02003, EC 2.5.1.10). Catalysed by geranylgeranyl diphosphate synthase, type II: PA1R_gp1931.
(3) trans,trans-Farnesyl diphosphate + Isopentenyl diphosphate <=> Geranylgeranyl diphosphate. trans,trans-Farnesyl diphosphate + Isopentenyl diphosphate <=> Diphosphate + Geranylgeranyl diphosphate (R02061, EC 2.5.1.29). Catalysed by geranylgeranyl diphosphate synthase, type II: PA1R_gp1931.

GABA biosynthesis, prokaryotes, putrescine => GABA (module M00136, partly present)
(1) Putrescine <=> gamma-L-Glutamylputrescine. Reaction R07414. No gene is listed for this step.
(2) gamma-L-Glutamylputrescine <=> gamma-Glutamyl-gamma-aminobutyraldehyde. gamma-L-Glutamylputrescine + H2O + Oxygen <=> gamma-Glutamyl-gamma-aminobutyraldehyde + Ammonia + Hydrogen peroxide (R07415, EC 1.4.3.-). Catalysed by gamma-glutamylputrescine oxidase: PA1R_gp0019, PA1R_gp0117, PA1R_gp0598, PA1R_gp3241, PA1R_gp5146.
(3) gamma-Glutamyl-gamma-aminobutyraldehyde <=> 4-(L-gamma-Glutamylamino)butanoate. gamma-Glutamyl-gamma-aminobutyraldehyde + NAD+ + H2O <=> 4-(L-gamma-Glutamylamino)butanoate + NADH + H+ (R07417, EC 1.2.1.99). Catalysed by 4-(gamma-glutamylamino)butanal dehydrogenase: PA1R_gp2080, PA1R_gp3733. Alternatively: gamma-Glutamyl-gamma-aminobutyraldehyde + NADP+ + H2O <=> 4-(L-gamma-Glutamylamino)butanoate + NADPH + H+ (R07418, EC 1.2.1.99). Catalysed by 4-(gamma-glutamylamino)butanal dehydrogenase: PA1R_gp2080, PA1R_gp3733.
(4) 4-(L-gamma-Glutamylamino)butanoate <=> 4-Aminobutanoate. Reaction R07419. No gene is listed for this step.

C1-unit interconversion, prokaryotes (module M00140, partly present)
(1) Tetrahydrofolate <=> 5,10-Methylenetetrahydrofolate. Reaction R00945 (PA1R_gp0246, PA1R_gp2508, PA1R_gp3347), as in step 4 of module M00975.
(2) 5,10-Methylenetetrahydrofolate <=> 5,10-Methenyltetrahydrofolate. 5,10-Methylenetetrahydrofolate + NADP+ <=> 5,10-Methenyltetrahydrofolate + NADPH (R01220, EC 1.5.1.5). Catalysed by methylenetetrahydrofolate dehydrogenase (NADP+) / methenyltetrahydrofolate cyclohydrolase: PA1R_gp5414.
(3) 5,10-Methenyltetrahydrofolate <=> 10-Formyltetrahydrofolate. 5,10-Methenyltetrahydrofolate + H2O <=> 10-Formyltetrahydrofolate + H+ (R01655, EC 3.5.4.9). Catalysed by methylenetetrahydrofolate dehydrogenase (NADP+) / methenyltetrahydrofolate cyclohydrolase: PA1R_gp5414.
(4) 10-Formyltetrahydrofolate <=> Tetrahydrofolate. Reaction R00943. No gene is listed for this step.

Tyrosine degradation, tyrosine => homogentisate (module M00044, partly present)
(1) L-Tyrosine <=> 3-(4-Hydroxyphenyl)pyruvate. Reaction R00734 (PA1R_gp4392, PA1R_gp0326, PA1R_gp0996, PA1R_gp2347, PA1R_gp0982), as in step 3 of module M00025.
(2) 3-(4-Hydroxyphenyl)pyruvate <=> Homogentisate. 3-(4-Hydroxyphenyl)pyruvate + Oxygen <=> Homogentisate + CO2 (R02521, EC 1.13.11.27). Catalysed by 4-hydroxyphenylpyruvate dioxygenase: PA1R_gp4387.
(3) Homogentisate <=> 4-Maleylacetoacetate. Reaction R02519. No gene is listed for this step.
(4) 4-Maleylacetoacetate <=> 4-Fumarylacetoacetate (R03181, EC 5.2.1.2). Catalysed by maleylacetoacetate isomerase: PA1R_gp0269.
(5) 4-Fumarylacetoacetate <=> Acetoacetate + Fumarate. Reaction R01364. No gene is listed for this step.

Isoleucine biosynthesis, pyruvate => 2-oxobutanoate (module M00535, partly present)
(1) Pyruvate <=> (R)-2-Methylmalate. Reaction R07399. No gene is listed for this step.
(2) (R)-2-Methylmalate <=> 2-Methylmaleate. (R)-2-Methylmalate <=> 2-Methylmaleate + H2O (R03896, EC 4.2.1.35). Catalysed by 3-isopropylmalate/(R)-2-methylmalate dehydratase large subunit: PA1R_gp0960; 3-isopropylmalate/(R)-2-methylmalate dehydratase small subunit: PA1R_gp0959.
(3) 2-Methylmaleate <=> D-erythro-3-Methylmalate. 2-Methylmaleate + H2O <=> D-erythro-3-Methylmalate (R03898, EC 4.2.1.35). Catalysed by 3-isopropylmalate/(R)-2-methylmalate dehydratase large subunit: PA1R_gp0960; 3-isopropylmalate/(R)-2-methylmalate dehydratase small subunit: PA1R_gp0959.
(4) D-erythro-3-Methylmalate <=> 2-Oxobutanoate. 2-Oxobutanoate + CO2 + NADH + H+ <=> D-erythro-3-Methylmalate + NAD+ (R00994, EC 1.1.1.85). Catalysed by 3-isopropylmalate dehydrogenase: PA1R_gp0957.

Thiamine salvage pathway, HMP/HET => TMP (module M00899, partly present)
(1) 5-(2-Hydroxyethyl)-4-methylthiazole <=> 4-Methyl-5-(2-phosphooxyethyl)thiazole. Reaction R04448. No gene is listed for this step.
(2) New starting compound: 4-Amino-5-hydroxymethyl-2-methylpyrimidine <=> 4-Amino-2-methyl-5-(phosphooxymethyl)pyrimidine. ATP + 4-Amino-5-hydroxymethyl-2-methylpyrimidine <=> ADP + 4-Amino-2-methyl-5-(phosphooxymethyl)pyrimidine (R03471, EC 2.7.1.49). Catalysed by hydroxymethylpyrimidine/phosphomethylpyrimidine kinase: PA1R_gp1866.
(3) 4-Amino-2-methyl-5-(phosphooxymethyl)pyrimidine <=> 4-Amino-5-hydroxymethyl-2-methylpyrimidine diphosphate. Reaction R04509 (PA1R_gp1866), as in step 7 of module M00895.
(4) 4-Amino-5-hydroxymethyl-2-methylpyrimidine diphosphate + 4-Methyl-5-(2-phosphooxyethyl)thiazole <=> Thiamin monophosphate. 4-Amino-5-hydroxymethyl-2-methylpyrimidine diphosphate + 4-Methyl-5-(2-phosphooxyethyl)thiazole <=> Diphosphate + Thiamin monophosphate (R03223, EC 2.5.1.3). Catalysed by thiamine-phosphate pyrophosphorylase: PA1R_gp1867.

Acylglycerol degradation (module M00098, partly present)
(1) Triacylglycerol <=> 1,2-Diacyl-sn-glycerol. Triacylglycerol + H2O <=> 1,2-Diacyl-sn-glycerol + Fatty acid (R02250, EC 3.1.1.3). Catalysed by triacylglycerol lipase: PA1R_gp0695, PA1R_gp2733.
(2) 1,2-Diacyl-sn-glycerol <=> 1-Acylglycerol. 1,2-Diacyl-sn-glycerol + H2O <=> 1-Acylglycerol + Fatty acid (R02687, EC 3.1.1.3). Catalysed by triacylglycerol lipase: PA1R_gp0695, PA1R_gp2733.
(3) 1-Acylglycerol <=> Glycerol. Reaction R01351. No gene is listed for this step.

Glycogen degradation, glycogen => glucose-6P (module M00855, partly present)
(1) Starch <=> D-Glucose 1-phosphate. Starch + Orthophosphate <=> Amylose + D-Glucose 1-phosphate (R02111, EC 2.4.1.1). Catalysed by glycogen phosphorylase: PA1R_gp5623; 4-alpha-glucanotransferase: PA1R_gp5641.
(2) D-Glucose 1-phosphate <=> D-Glucose 6-phosphate (R08639, EC 5.4.2.2). Catalysed by phosphomannomutase / phosphoglucomutase: PA1R_gp3253.

Staphylopine biosynthesis, L-histidine => staphylopine (module M00949, partly present)
(1) L-Histidine <=> D-Histidine. Reaction R12313. No gene is listed for this step.
(2) D-Histidine <=> (2S)-2-Amino-4-{[(1R)-1-carboxy-2-(1H-imidazol-4-yl)ethyl]amino}butanoate. S-Adenosyl-L-methionine + D-Histidine <=> (2S)-2-Amino-4-{[(1R)-1-carboxy-2-(1H-imidazol-4-yl)ethyl]amino}butanoate + 5'-Methylthioadenosine (R12341, EC 2.5.1.152). Catalysed by histidine 2-aminobutanoyltransferase: PA1R_gp2757.
(3) (2S)-2-Amino-4-{[(1R)-1-carboxy-2-(1H-imidazol-4-yl)ethyl]amino}butanoate <=> Staphylopine. Staphylopine + NADP+ + H2O <=> (2S)-2-Amino-4-{[(1R)-1-carboxy-2-(1H-imidazol-4-yl)ethyl]amino}butanoate + Pyruvate + NADPH + H+ (R12237, EC 1.5.1.52). Catalysed by staphylopine/pseudopaline/yersinopine dehydrogenase: PA1R_gp2756.

GDP-DDmanHep biosynthesis, sedoheptulose-7P => GDP-DDmanHep (module M01028, partly present)
(1) Sedoheptulose 7-phosphate <=> D-glycero-alpha-D-manno-Heptose 7-phosphate (R09769, EC 5.3.1.28). Catalysed by D-sedoheptulose 7-phosphate isomerase: PA1R_gp2325.
(2) D-glycero-alpha-D-manno-Heptose 7-phosphate <=> D-glycero-alpha-D-manno-Heptose 1,7-bisphosphate. Reaction R09770. No gene is listed for this step.
(3) D-glycero-alpha-D-manno-Heptose 1,7-bisphosphate <=> D-glycero-alpha-D-manno-Heptose 1-phosphate. D-glycero-alpha-D-manno-Heptose 1,7-bisphosphate + H2O <=> D-glycero-alpha-D-manno-Heptose 1-phosphate + Orthophosphate (R09771, EC 3.1.3.83). Catalysed by D-glycero-D-manno-heptose 1,7-bisphosphate phosphatase: PA1R_gp3517.
(4) D-glycero-alpha-D-manno-Heptose 1-phosphate <=> GDP-D-glycero-alpha-D-manno-heptose. Reaction R09772. No gene is listed for this step.

Dimethylsulfoniopropionate (DMSP) degradation, demethylation pathway, DMSP => methanethiol (module M00990, partly present)
(1) S,S-Dimethyl-beta-propiothetin <=> 3-(Methylthio)propanoate. Reaction R10333. No gene is listed for this step.
(2) 3-(Methylthio)propanoate <=> 3-(Methylthio)propanoyl-CoA. ATP + 3-(Methylthio)propanoate + CoA <=> AMP + Diphosphate + 3-(Methylthio)propanoyl-CoA (R10820, EC 6.2.1.44). Catalysed by 3-(methylthio)propionyl---CoA ligase: PA1R_gp0007, PA1R_gp2089.
(3) 3-(Methylthio)propanoyl-CoA <=> 3-(Methylthio)acryloyl-CoA. 3-(Methylthio)propanoyl-CoA + Acceptor <=> 3-(Methylthio)acryloyl-CoA + Reduced acceptor (R11130, EC 1.3.99.41). Catalysed by 3-(methylsulfanyl)propanoyl-CoA dehydrogenase: PA1R_gp2090, PA1R_gp3119, PA1R_gp4015, PA1R_gp4016, PA1R_gp4018, PA1R_gp4891.
(4) 3-(Methylthio)acryloyl-CoA <=> Methanethiol + Acetaldehyde. Reaction R10936. No gene is listed for this step.

Further reactions
- (25R)-3alpha,7alpha,12alpha-Trihydroxy-5beta-cholestan-26-oyl-CoA <=> (25S)-3alpha,7alpha,12alpha-Trihydroxy-5beta-cholestan-26-oyl-CoA (R08734, EC 5.1.99.4). Catalysed by alpha-methylacyl-CoA racemase: PA1R_gp4798.
- (25R)-3alpha,7alpha-Dihydroxy-5beta-cholestanoyl-CoA <=> (25S)-3alpha,7alpha-Dihydroxy-5beta-cholestanoyl-CoA (R08739, EC 5.1.99.4). Catalysed by alpha-methylacyl-CoA racemase: PA1R_gp4798.
- 3-Hydroxypropionyl-CoA <=> Propenoyl-CoA. 3-Hydroxypropionyl-CoA <=> Propenoyl-CoA + H2O (R03045, EC 4.2.1.17). Catalysed by enoyl-CoA hydratase: PA1R_gp1410, PA1R_gp5210; 3-hydroxyacyl-CoA dehydrogenase / enoyl-CoA hydratase / 3-hydroxybutyryl-CoA epimerase: PA1R_gp5315; 3-hydroxyacyl-CoA dehydrogenase / enoyl-CoA hydratase / 3-hydroxybutyryl-CoA epimerase / enoyl-CoA isomerase: PA1R_gp0847.
- Propenoyl-CoA <=> Propanoyl-CoA. Propanoyl-CoA + NADP+ <=> Propenoyl-CoA + NADPH + H+ (R00919, EC 1.3.1.-). Catalysed by acrylyl-CoA reductase (NADPH): PA1R_gp5458.
- (3S)-Citramalyl-CoA <=> Acetyl-CoA + Pyruvate (R00237, EC 4.1.3.25). Catalysed by (S)-citramalyl-CoA lyase: PA1R_gp4406.
- 4-Hydroxy-2-oxopentanoate <=> Pyruvate + Acetaldehyde. Acetaldehyde + Pyruvate <=> 4-Hydroxy-2-oxopentanoate (R00750, EC 4.1.3.39). Catalysed by 4-hydroxy 2-oxovalerate aldolase: PA1R_gp4701.
- 3-Oxo-OPC8-CoA <=> OPC6-CoA. OPC6-CoA + Acetyl-CoA <=> CoA + 3-Oxo-OPC8-CoA (R07891, EC 2.3.1.16). Catalysed by acetyl-CoA acyltransferase: PA1R_gp0771, PA1R_gp0846, PA1R_gp1295.
- 3-Oxo-OPC6-CoA <=> OPC4-CoA. OPC4-CoA + Acetyl-CoA <=> CoA + 3-Oxo-OPC6-CoA (R07895, EC 2.3.1.16). Catalysed by acetyl-CoA acyltransferase: PA1R_gp0771, PA1R_gp0846, PA1R_gp1295.
- 3-Oxo-OPC4-CoA <=> (+)-7-Isojasmonic acid CoA. (+)-7-Isojasmonic acid CoA + Acetyl-CoA <=> CoA + 3-Oxo-OPC4-CoA (R07899, EC 2.3.1.16). Catalysed by acetyl-CoA acyltransferase: PA1R_gp0771, PA1R_gp0846, PA1R_gp1295.
- (R)-3-Hydroxybutanoyl-CoA <=> Crotonoyl-CoA. (R)-3-Hydroxybutanoyl-CoA <=> Crotonoyl-CoA + H2O (R03027, EC 4.2.1.55). Catalysed by 3-hydroxybutyryl-CoA dehydratase: PA1R_gp1138.
- 2-Oxoglutarate <=> L-Glutamate. L-Glutamate + NADP+ + H2O <=> 2-Oxoglutarate + Ammonia + NADPH + H+ (R00248, EC 1.4.1.13, 1.4.1.4). Catalysed by glutamate dehydrogenase (NADP+): PA1R_gp2493; glutamate synthase (NADPH) large chain: PA1R_gp2962; glutamate synthase (NADPH) small chain: PA1R_gp2961.
- D-Erythrose 4-phosphate + Glycerone phosphate <=> Sedoheptulose 1,7-bisphosphate. Sedoheptulose 1,7-bisphosphate <=> Glycerone phosphate + D-Erythrose 4-phosphate (R01829, EC 4.1.2.13). Catalysed by fructose-bisphosphate aldolase, class II: PA1R_gp4065.
- trans-Anhydromevalonate 5-phosphate <=> Isopentenyl phosphate. trans-Anhydromevalonate 5-phosphate <=> Isopentenyl phosphate + CO2 (R12895, EC 4.1.1.126). Catalysed by flavin prenyltransferase: PA1R_gp1908.
- Chorismate <=> Isochorismate (R01717, EC 5.4.4.2). Catalysed by salicylate biosynthesis isochorismate synthase: PA1R_gp2122.
- 1,4-Dihydroxy-2-naphthoyl-CoA <=> 1,4-Dihydroxy-2-naphthoate. 1,4-Dihydroxy-2-naphthoyl-CoA + H2O <=> 1,4-Dihydroxy-2-naphthoate + CoA (R07262, EC 3.1.2.28). Catalysed by 1,4-dihydroxy-2-naphthoyl-CoA hydrolase: PA1R_gp5199.
- Delta1-Piperideine-2-carboxylate <=> L-Pipecolate. L-Pipecolate + NADP+ <=> Delta1-Piperideine-2-carboxylate + NADPH + H+ (R02203, EC 1.5.1.21). Catalysed by delta1-piperideine-2-carboxylate reductase: PA1R_gp4858.
- L-Pipecolate <=> (S)-2,3,4,5-Tetrahydropyridine-2-carboxylate. (S)-2,3,4,5-Tetrahydropyridine-2-carboxylate <=> L-Pipecolate (R08414). Catalysed by L-pipecolate oxidase: PA1R_gp4628.
- L-2-Aminoadipate 6-semialdehyde <=> L-2-Aminoadipate (R13037). Catalysed by L-aminoadipate-semialdehyde dehydrogenase: PA1R_gp4627.
- L-2-Aminoadipate <=> 2-Oxoadipate. L-2-Aminoadipate + 2-Oxoglutarate <=> 2-Oxoadipate + L-Glutamate (R01939, EC 2.6.1.39). Catalysed by 2-aminoadipate transaminase: PA1R_gp5235.
- 2-Phosphoglycolate <=> Glycolate. 2-Phosphoglycolate + H2O <=> Glycolate + Orthophosphate (R01334, EC 3.1.3.18). Catalysed by phosphoglycolate phosphatase: PA1R_gp0806, PA1R_gp3579, PA1R_gp4119.
- Glycolate + Oxygen <=> Glyoxylate + Hydrogen peroxide (R00475, EC 1.1.3.15). Catalysed by glycolate dehydrogenase FAD-linked subunit: PA1R_gp3285; glycolate dehydrogenase FAD-binding subunit: PA1R_gp3284; glycolate dehydrogenase iron-sulfur subunit: PA1R_gp3283.
- Glyoxylate + L-Glutamate <=> 2-Oxoglutarate + Glycine. Glycine + 2-Oxoglutarate <=> Glyoxylate + L-Glutamate (R00372, EC 2.6.1.-). Catalysed by 2-aminoadipate transaminase: PA1R_gp5235.
